One subsystem of F_prausnitzii_A2165 (cumbof/muODE), a genome-scale metabolic model of an organism or community that the file does not name: 6 reactions and 5 genes.

1. Lactose galactohydrolase, EC 3.2.1.108
   H2O + LACT => D-Glucose + Galactose  (cytosol)
   Genes: CP022479_1_1251 or CP022479_1_1422 or CP022479_1_2367 or CP022479_1_2665 or CP022479_1_585
   KEGG R01100, R06114; MetaNetX MNXR101000

2. Lactose galactohydrolase, EC 3.2.1.108
   H2O + beta-Lactose => beta-D-Glucose + beta D-Galactose  (cytosol)
   Genes: CP022479_1_1422 or CP022479_1_2665

3. Lactose galactohydrolase, EC 3.2.1.108
   H2O + LACT => Galactose + ALPHA-D-GLUCOSE  (cytosol)
   Genes: CP022479_1_1251 or CP022479_1_1422 or CP022479_1_2367 or CP022479_1_2665 or CP022479_1_585

4. Lactose galactohydrolase, EC 3.2.1.108
   H2O + LACT => beta D-Galactose + ALPHA-D-GLUCOSE  (cytosol)
   Genes: CP022479_1_1422 or CP022479_1_2665

5. Lactase, EC 3.2.1.108
   H2O + LACT => beta-D-Glucose + beta D-Galactose  (cytosol)
   Genes: CP022479_1_1422 or CP022479_1_2665

6. Lactose galactohydrolase, EC 3.2.1.108
   H2O + beta-Lactose => D-Glucose + Galactose  (cytosol)
   Genes: CP022479_1_1422 or CP022479_1_2665

Subsystem: lactose degradation III